De Novo Triacylglycerol Biosynthesis TG(15:0/18:2(9Z,12Z)/18:3(6Z,9Z,12Z)) (SMP0088904, PW089923)

Organism: Rattus norvegicus
Category: Metabolic

Description:
A triglyceride (TG, triacylglycerol, TAG, or triacylglyceride) is an ester derived from glycerol and three fatty acids. Triglycerides are the main constituents of body fat in humans and other animals, as well as vegetable fat. They are also present in the blood to enable the bidirectional transference of adipose fat and blood glucose from the liver, and are a major component of human skin oils (Wikipedia). De novo biosynthesis of triglycerides is also known as the phosphatidic acid pathway, and it is mainly associated with the liver and adipose tissue. All membrane-localized enzymes are coloured dark green in the image. First, dihydroxyacetone phosphate (or glycerone phosphate) from glycolysis is used by the cytosolic enzyme glycerol-3-phosphate dehydrogenase [NAD(+)] to synthesize sn-glycerol 3-phosphate. Second, the mitochondrial outer membrane enzyme glycerol-3-phosphate acyltransferase esterifies an acyl-group to the sn-1 position of sn-glycerol 3-phosphate to form 1-acyl-sn-glycerol 3-phosphate (lysophosphatidic acid or LPA). The next three steps are localized to the endoplasmic reticulum membrane. The enzyme 1-acyl-sn-glycerol-3-phosphate acyltransferase converts LPA into phosphatidic acid (1,2-diacyl-sn-glycerol 3-phosphate) by esterifying an acyl-group to the sn-2 position of the glycerol backbone. Next, magnesium-dependent phosphatidate phosphatase catalyzes the conversion of phosphatidic acid into diacylglycerol. Last, the enzyme diacylglycerol O-acyltransferase synthesizes triacylglycerol from diacylglycerol and a fatty acyl-CoA.

Proteins:
Glycerol-3-phosphate dehydrogenase [NAD(+)] (Gpd1l, D3ZAP9); Glycerol-3-phosphate acyltransferase 2, mitochondrial (Gpat2, D3ZI76); 1-acylglycerol-3-phosphate O-acyltransferase 1; Lipin 2; Diacylglycerol O-acyltransferase 1 (Dgat1, Q9ERM3)

Metabolites:
Coenzyme A; DG(15:0/18:2(9Z,12Z)/0:0); Dihydroxyacetone phosphate; Glycerol 3-phosphate; Hydrogen Ion; LPA(15:0/0:0); Linoleoyl-CoA; NAD; NADH; PA(15:0/18:2(9Z,12Z)); Pentadecanoyl-CoA; Phosphate; TG(15:0/18:2(9Z,12Z)/18:3(6Z,9Z,12Z)); Water; gamma-Linolenoyl-CoA

Steps:
1. NADH + Dihydroxyacetone phosphate + Hydrogen Ion => NAD + Glycerol 3-phosphate; catalyst: Glycerol-3-phosphate dehydrogenase [NAD(+)], cytoplasmic (Gpd1l)
2. Pentadecanoyl-CoA + Glycerol 3-phosphate => Coenzyme A + LPA(15:0/0:0); catalyst: Glycerol-3-phosphate acyltransferase 2, mitochondrial (Gpat2)
3. Transport: LPA(15:0/0:0) [Mitochondrial Outer Membrane] => LPA(15:0/0:0) [Endoplasmic Reticulum Membrane]
4. Linoleoyl-CoA + LPA(15:0/0:0) => Coenzyme A + PA(15:0/18:2(9Z,12Z)); catalyst: 1-acylglycerol-3-phosphate O-acyltransferase 1
5. Water + PA(15:0/18:2(9Z,12Z)) => DG(15:0/18:2(9Z,12Z)/0:0) + Phosphate; catalyst: Lipin 2
6. DG(15:0/18:2(9Z,12Z)/0:0) + gamma-Linolenoyl-CoA => Coenzyme A + TG(15:0/18:2(9Z,12Z)/18:3(6Z,9Z,12Z)); catalyst: Diacylglycerol O-acyltransferase (Dgat1)

Linked pathways:
Glycolysis via Dihydroxyacetone phosphate